One subsystem of AGORA2 Escherichia coli P0301867 1, a genome-scale metabolic model of Escherichia coli P0301867 1, version 2.01: 8 reactions and 13 genes.

1. (5-Glutamyl)-peptide:amino-acid 5-glutamyltransferase, EC 2.3.2.2
   L-3-Cyanoalanine + L-glutamate + H+ ⇌ gamma-Glutamyl-beta-cyanoalanine + H2O  (cytosol)
   Genes: ECP03018671_RS20985
   MetaNetX MNXR74185

2. (5-Glutamyl)-peptide:amino-acid 5-glutamyltransferase, EC 2.3.2.2
   L-3-Cyanoalanine + L-glutamate + 2 H+ → gamma-Glutamyl-3-aminopropiononitrile + CO2 + H2O  (cytosol)
   Genes: ECP03018671_RS20985
   MetaNetX MNXR79647

3. Alanyl Aminopeptidase (Cys-Gly), EC 3.4.11.1, 3.4.11.2, 3.4.11.23, 3.4.13.-, 3.4.13.18
   L-cysteinylglycine + H2O → L-cysteine + Glycine  (cytosol)
   Genes: ECP03018671_RS02100 or ECP03018671_RS26330 or ECP03018671_RS14625 or ECP03018671_RS06540 or ECP03018671_RS02825 or ECP03018671_RS05885 or ECP03018671_RS15290 or (ECP03018671_RS05885 or ECP03018671_RS26970)
   Rhea 28786; KEGG R00899; MetaNetX MNXR95828

4. Gamma-Glutamylcysteine Synthetase, EC 6.3.2.2
   ATP + L-cysteine + L-glutamate → ADP + gamma-L-Glutamyl-L-cysteine + H+ + phosphate  (cytosol)
   Genes: ECP03018671_RS16830
   Rhea 13288; KEGG R00894; MetaNetX MNXR100074

5. Glutathione Synthetase, EC 6.3.2.3
   ATP + gamma-L-Glutamyl-L-cysteine + Glycine → ADP + Reduced glutathione + H+ + phosphate  (cytosol)
   Genes: ECP03018671_RS18245
   Rhea 13560; KEGG R00497; MetaNetX MNXR100450

6. Glutathione Peroxidase, EC 1.11.1.9
   2 Reduced glutathione + Hydrogen peroxide → Oxidized glutathione + 2 H2O  (cytosol)
   Genes: ECP03018671_RS10980
   MetaNetX MNXR2828

7. glutathione disulfide reductase, EC 1.8.1.7
   2 Reduced glutathione + NADP+ ⇌ Oxidized glutathione + H+ + NADPH  (cytosol)
   Genes: ECP03018671_RS21430
   MetaNetX MNXR2826

8. Gamma-glutamyltransferase, EC 2.3.2.2
   L-cysteinylglycine + L-glutamate → Reduced glutathione + H2O  (cytosol)
   Genes: ECP03018671_RS20985
   MetaNetX MNXR31648

Genes: ECP03018671_RS20985, ECP03018671_RS02100, ECP03018671_RS26330, ECP03018671_RS14625, ECP03018671_RS06540, ECP03018671_RS02825, ECP03018671_RS05885, ECP03018671_RS15290, ECP03018671_RS26970, ECP03018671_RS16830, ECP03018671_RS10980, ECP03018671_RS21430, ECP03018671_RS18245

Subsystem: Glutathione metabolism